De Novo Triacylglycerol Biosynthesis TG(21:0/i-13:0/19:0) (SMP0160952)

Organism: Bos taurus
Category: Metabolite Pathway / Metabolic
Propagated by homology from SMP0035700

Description
A triglyceride (TG, triacylglycerol, TAG, or triacylglyceride) is an ester derived from glycerol and three fatty acids. Triglycerides are the main constituents of body fat in humans and other animals, as well as vegetable fat. They are also present in the blood to enable the bidirectional transference of adipose fat and blood glucose from the liver, and are a major component of human skin oils. (Wikipedia) De novo biosynthesis of triglycerides is also known as the phosphatidic acid pathway, and it is mainly associated with the liver and adipose tissue. All membrane-localized enzymes are coloured dark green in the image. First, dihydroxyacetone phosphate (or glycerone phosphate) from glycolysis is used by the cytosolic enzyme glycerol-3-phosphate dehydrogenase [NAD(+)] to synthesize sn-glycerol 3-phosphate. Second, the mitochondrial outer membrane enzyme glycerol-3-phosphate acyltransferase esterifies an acyl-group to the sn-1 position of sn-glycerol 3-phosphate to form 1-acyl-sn-glycerol 3-phosphate (lysophosphatidic acid or LPA). The next three steps are localized to the endoplasmic reticulum membrane. The enzyme 1-acyl-sn-glycerol-3-phosphate acyltransferase converts LPA into phosphatidic acid (1,2-diacyl-sn-glycerol 3-phosphate) by esterifying an acyl-group to the sn-2 position of the glycerol backbone. Next, magnesium-dependent phosphatidate phosphatase catalyzes the conversion of phosphatidic acid into diacylglycerol. Last, the enzyme diacylglycerol O-acyltransferase synthesizes triacylglycerol from diacylglycerol and a fatty acyl-CoA.

Reactions among these elements
1. Dihydroxyacetone phosphate + NADH => Glycerol 3-phosphate + NAD; catalyst: Glycerol-3-phosphate dehydrogenase [NAD(+)], cytoplasmic (GPD1)
2. Heneicosanoyl-CoA + Glycerol 3-phosphate => Coenzyme A + LysoPA(21:0/0:0); catalyst: Glycerol-3-phosphate acyltransferase (GNPAT)
3. LysoPA(21:0/0:0) + Isotridecanoyl-CoA => Coenzyme A + PA(21:0/i-13:0); catalyst: 1-Acyl-sn-glycerol-3-phosphate acyltransferase (AGPAT1)
4. PA(21:0/i-13:0) + Water => DG(21:0/i-13:0/0:0) + Phosphate; catalyst: Phosphatidate phosphatase
5. DG(21:0/i-13:0/0:0) + Nonadecanoyl-CoA => TG(21:0/i-13:0/19:0) + Coenzyme A; catalyst: Diacylglycerol O-acyltransferase

Proteins
Glycerol-3-phosphate dehydrogenase [NAD(+)], cytoplasmic (GPD1, Q5EA88)

Metabolites
Coenzyme A; DG(21:0/i-13:0/0:0); Dihydroxyacetone phosphate; Glycerol 3-phosphate; Heneicosanoyl-CoA; Hydrogen Ion; Isotridecanoyl-CoA; LysoPA(21:0/0:0); NAD; NADH; Nonadecanoyl-CoA; PA(21:0/i-13:0); Phosphate; TG(21:0/i-13:0/19:0); Water

References
PMID 16305752, PMID 16276094, PMID 11860120, PMID 19393038, PMID 11827942, PMID 12077321